A KEGG organism pathway
Organism: Thermoanaerobacter sp. X514 (Prokaryotes > Bacteria > Clostridia > Thermoanaerobacter) (part 4 of 5)
Genes are placed on KEGG's reference pathway by orthology. The organism may not use every step.

## Further reactions
Sulfite <=> Hydrogen sulfide. Hydrogen sulfide + 3 NADP+ + 3 H2O <=> Sulfite + 3 NADPH + 3 H+ (R00858, EC 1.8.1.2). Catalysed by anaerobic sulfite reductase subunit C: Teth514_0287; anaerobic sulfite reductase subunit A: Teth514_0285; anaerobic sulfite reductase subunit B: Teth514_0286.
UDP-alpha-D-galactose <=> UDP-glucose. UDP-glucose <=> UDP-alpha-D-galactose (R00291, EC 5.1.3.2). Catalysed by UDP-glucose 4-epimerase: Teth514_1088.
1-Acyl-sn-glycerol 3-phosphate <=> Phosphatidate. Phosphatidate + CoA <=> 1-Acyl-sn-glycerol 3-phosphate + Acyl-CoA (R02241, EC 2.3.1.51). Catalysed by 1-acyl-sn-glycerol-3-phosphate acyltransferase: Teth514_0948, Teth514_1605, Teth514_1976.
(S)-1-Pyrroline-5-carboxylate <=> L-Proline. L-Proline + NAD+ <=> (S)-1-Pyrroline-5-carboxylate + NADH + H+ (R01248, EC 1.5.1.2). Catalysed by pyrroline-5-carboxylate reductase: Teth514_1615.
Succinate semialdehyde <=> Succinate. Succinate semialdehyde + NAD+ + H2O <=> Succinate + NADH + H+ (R00713, EC 1.2.1.16). Catalysed by succinate-semialdehyde dehydrogenase / glutarate-semialdehyde dehydrogenase: Teth514_1914.
Succinate semialdehyde <=> Succinate. Succinate semialdehyde + NADP+ + H2O <=> Succinate + NADPH + H+ (R00714, EC 1.2.1.16, 1.2.1.79). Catalysed by succinate-semialdehyde dehydrogenase / glutarate-semialdehyde dehydrogenase: Teth514_1914.
Phosphatidate <=> CDP-diacylglycerol. CTP + Phosphatidate <=> Diphosphate + CDP-diacylglycerol (R01799, EC 2.7.7.41). Catalysed by phosphatidate cytidylyltransferase: Teth514_1655.
L-Ornithine <=> D-Ornithine (R00672, EC 5.1.1.12). Catalysed by ornithine racemase: Teth514_1483.
L-Arogenate <=> L-Phenylalanine. L-Arogenate <=> L-Phenylalanine + H2O + CO2 (R00691, EC 4.2.1.51). Catalysed by prephenate dehydratase: Teth514_1424.
Hexadecanoic acid <=> Palmitoyl-CoA. ATP + Hexadecanoic acid + CoA <=> AMP + Palmitoyl-CoA + Diphosphate (R01280, EC 6.2.1.3). Catalysed by long-chain-fatty-acid---CoA ligase: Teth514_1062.
Ubiquinone + NADH + H+ => Ubiquinol + NAD+. Ubiquinone + NADH + H+ + 4 H+ <=> Ubiquinol + NAD+ + 4 H+ (R11945, EC 7.1.1.2). Catalysed by NADH-quinone oxidoreductase subunit E: Teth514_2142.
D-Ribose 5-phosphate <=> 5-Phospho-alpha-D-ribose 1-diphosphate. ATP + D-Ribose 5-phosphate <=> AMP + 5-Phospho-alpha-D-ribose 1-diphosphate (R01049, EC 2.7.6.1). Catalysed by ribose-phosphate pyrophosphokinase: Teth514_0587.
D-Ribose 5-phosphate + D-Glyceraldehyde 3-phosphate + L-Glutamine <=> Pyridoxal phosphate. D-Ribose 5-phosphate + D-Glyceraldehyde 3-phosphate + L-Glutamine <=> Pyridoxal phosphate + L-Glutamate + 3 H2O + Orthophosphate (R10089, EC 4.3.3.6). Catalysed by pyridoxal 5'-phosphate synthase pdxS subunit: Teth514_2241; pyridoxal 5'-phosphate synthase pdxT subunit: Teth514_2240.
2-Oxoadipate <=> Glutaryl-CoA. 2-Oxoadipate + CoA + NAD+ <=> Glutaryl-CoA + CO2 + NADH + H+ (R01933, EC 1.2.1.-). Catalysed by dihydrolipoyl dehydrogenase: Teth514_0234, Teth514_2038.
Malonyl-[acyl-carrier protein] + Hexadecanoyl-[acp] <=> 3-Oxostearoyl-[acp]. Hexadecanoyl-[acp] + Malonyl-[acyl-carrier protein] <=> 3-Oxostearoyl-[acp] + Acyl-carrier protein + CO2 (R07762, EC 2.3.1.179). Catalysed by 3-oxoacyl-[acyl-carrier-protein] synthase II: Teth514_1721.
3-Oxostearoyl-[acp] <=> (3R)-3-Hydroxyoctadecanoyl-[acyl-carrier protein]. 3-Oxostearoyl-[acp] + NADPH + H+ <=> (3R)-3-Hydroxyoctadecanoyl-[acyl-carrier protein] + NADP+ (R07763, EC 1.1.1.100). Catalysed by 3-oxoacyl-[acyl-carrier protein] reductase: Teth514_1723, Teth514_1808.
(3R)-3-Hydroxyoctadecanoyl-[acyl-carrier protein] <=> (2E)-Octadecenoyl-[acp]. (3R)-3-Hydroxyoctadecanoyl-[acyl-carrier protein] <=> (2E)-Octadecenoyl-[acp] + H2O (R07764, EC 2.3.1.-, 4.2.1.-). Catalysed by 3-hydroxyacyl-[acyl-carrier-protein] dehydratase: Teth514_0113.
(2E)-Octadecenoyl-[acp] <=> Octadecanoyl-[acyl-carrier protein]. (2E)-Octadecenoyl-[acp] + NADH + H+ <=> Octadecanoyl-[acyl-carrier protein] + NAD+ (R07765, EC 1.3.1.9). Catalysed by enoyl-[acyl-carrier protein] reductase II: Teth514_1725.
Octanoic acid <=> [Lipoyl-carrier protein E2]-N6-octanoyl-L-lysine. ATP + Octanoic acid + Lipoyl-carrier protein E2 <=> [Lipoyl-carrier protein E2]-N6-octanoyl-L-lysine + AMP + Diphosphate (R12429, EC 6.3.1.20). Catalysed by lipoate---protein ligase: Teth514_0233.
CoA <=> Acyl-carrier protein. CoA + Apo-[acyl-carrier protein] <=> Adenosine 3',5'-bisphosphate + Acyl-carrier protein (R01625, EC 2.7.8.7). Catalysed by holo-[acyl-carrier protein] synthase: Teth514_0961.
Propanoyl-CoA <=> Propanoyl phosphate. Propanoyl-CoA + Orthophosphate <=> Propanoyl phosphate + CoA (R00921, EC 2.3.1.8). Catalysed by phosphate acetyltransferase: Teth514_1732; putative phosphotransacetylase: Teth514_1947.
Fumarate <=> L-Aspartate. L-Aspartate <=> Fumarate + Ammonia (R00490, EC 4.3.1.1). Catalysed by aspartate ammonia-lyase: Teth514_0682.
L-Glutamate <=> L-Glutamine. L-Glutamine + H2O <=> L-Glutamate + Ammonia (R00256, EC 3.5.1.2, 6.3.5.5). Catalysed by carbamoyl-phosphate synthase large subunit: Teth514_0662; carbamoyl-phosphate synthase small subunit: Teth514_0661; phosphoribosylformylglycinamidine synthase subunit PurQ / glutaminase: Teth514_0520.
L-Glutamate <=> D-Glutamate (R00260, EC 5.1.1.3). Catalysed by glutamate racemase: Teth514_0527, Teth514_1772.
2-Oxoglutarate <=> L-Glutamate. 2 L-Glutamate + NADP+ <=> L-Glutamine + 2-Oxoglutarate + NADPH + H+ (R00114, EC 1.4.1.13). Catalysed by glutamate synthase (NADPH) small chain: Teth514_0651.
2-Oxoglutarate <=> L-Glutamate. L-Glutamate + NAD+ + H2O <=> 2-Oxoglutarate + Ammonia + NADH + H+ (R00243, EC 1.4.1.2). Catalysed by glutamate dehydrogenase: Teth514_1591.
Glyoxylate <=> (4R)-4-Hydroxy-2-oxoglutarate. (4R)-4-Hydroxy-2-oxoglutarate <=> Pyruvate + Glyoxylate (R00471, EC 4.1.3.16). Catalysed by 4-hydroxy-2-oxoglutarate aldolase: Teth514_1917.
(4R)-4-Hydroxy-2-oxoglutarate <=> L-erythro-4-Hydroxyglutamate. L-erythro-4-Hydroxyglutamate + 2-Oxoglutarate <=> (4R)-4-Hydroxy-2-oxoglutarate + L-Glutamate (R05052, EC 2.6.1.1). Catalysed by aspartate aminotransferase: Teth514_1621.
Glycine <=> L-2-Amino-3-oxobutanoic acid. Acetyl-CoA + Glycine <=> CoA + L-2-Amino-3-oxobutanoic acid (R00371, EC 2.3.1.29). Catalysed by glycine C-acetyltransferase: Teth514_0779.
Glycine <=> L-Threonine. L-Threonine <=> Glycine + Acetaldehyde (R00751, EC 4.1.2.48). Catalysed by threonine aldolase: Teth514_0206.
L-Threonine <=> L-2-Amino-3-oxobutanoic acid. L-Threonine + NAD+ <=> L-2-Amino-3-oxobutanoic acid + NADH + H+ (R01465, EC 1.1.1.103). Catalysed by threonine 3-dehydrogenase: Teth514_0780.
Ammonia <=> Hydroxylamine. Ammonia + NAD+ + H2O <=> Hydroxylamine + NADH + H+ (R00143, EC 1.7.99.1). Catalysed by hydroxylamine reductase: Teth514_0957.
Ammonia <=> Carbamoyl phosphate. ATP + Ammonia + HCO3- <=> ADP + Carbamoyl phosphate + H2O (R00150, EC 2.7.2.2). Catalysed by carbamate kinase: Teth514_0485.
Acetyl phosphate <=> Acetate. Acetyl phosphate + H2O <=> Acetate + Orthophosphate (R00317, EC 3.6.1.7). Catalysed by acylphosphatase: Teth514_1303.
Pyruvate <=> (S)-Lactate. (S)-Lactate + NAD+ <=> Pyruvate + NADH + H+ (R00703, EC 1.1.1.27). Catalysed by L-lactate dehydrogenase: Teth514_0216.
L-Cysteate <=> 3-Sulfopyruvate. L-Cysteate + 2-Oxoglutarate <=> 3-Sulfopyruvate + L-Glutamate (R02433, EC 2.6.1.1). Catalysed by aspartate aminotransferase: Teth514_1621.
D-Alanine <=> D-Alanyl-D-alanine. ATP + 2 D-Alanine <=> ADP + Orthophosphate + D-Alanyl-D-alanine (R01150, EC 6.3.2.4). Catalysed by D-alanine-D-alanine ligase: Teth514_0610, Teth514_1784.
3-Sulfinylpyruvate <=> 3-Sulfino-L-alanine. 3-Sulfino-L-alanine + 2-Oxoglutarate <=> 3-Sulfinylpyruvate + L-Glutamate (R02619, EC 2.6.1.1). Catalysed by aspartate aminotransferase: Teth514_1621.
L-Cysteine + [Enzyme]-cysteine <=> [Enzyme]-S-sulfanylcysteine. [Enzyme]-cysteine + L-Cysteine <=> [Enzyme]-S-sulfanylcysteine + L-Alanine (R07460, EC 2.8.1.7). Catalysed by cysteine desulfurase: Teth514_0772, Teth514_1164, Teth514_2025.
Mercaptopyruvate <=> L-Cysteine. L-Cysteine + 2-Oxoglutarate <=> Mercaptopyruvate + Glutamate (R00896, EC 2.6.1.1). Catalysed by aspartate aminotransferase: Teth514_1621.
Phosphoenolpyruvate <=> Pyruvate. Nucleoside triphosphate + Pyruvate <=> NDP + Phosphoenolpyruvate (R02320, EC 2.7.1.40). Catalysed by pyruvate kinase: Teth514_1195.
Oxaloacetate <=> Pyruvate. Oxaloacetate + 2 Sodium cation <=> Pyruvate + CO2 + 2 Sodium cation (R12212, EC 7.2.4.2). Catalysed by oxaloacetate decarboxylase (Na+ extruding) subunit alpha: Teth514_1582; carboxybiotin decarboxylase: Teth514_1850.
L-Threonine O-3-phosphate <=> D-1-Aminopropan-2-ol O-phosphate. L-Threonine O-3-phosphate <=> D-1-Aminopropan-2-ol O-phosphate + CO2 (R06530, EC 4.1.1.81). Catalysed by threonine-phosphate decarboxylase: Teth514_0304.
Glyoxylate <=> Glycolate. Glycolate + NAD+ <=> Glyoxylate + NADH + H+ (R00717, EC 1.1.1.26). Catalysed by glyoxylate reductase: Teth514_1078, Teth514_1080.
2-Oxoglutarate <=> Succinyl-CoA. 2-Oxoglutarate + CoA + NAD+ <=> Succinyl-CoA + CO2 + NADH + H+ (R08549, EC 1.2.1.105). Catalysed by dihydrolipoyl dehydrogenase: Teth514_0234, Teth514_2038.
D-Glutamate <=> D-Glutamine. D-Glutamine + H2O <=> D-Glutamate + Ammonia (R01579, EC 3.5.1.2). Catalysed by phosphoribosylformylglycinamidine synthase subunit PurQ / glutaminase: Teth514_0520.
5'-Methylthioadenosine <=> 5'-S-Methyl-5'-thioinosine. 5'-Methylthioadenosine + H2O <=> 5'-S-Methyl-5'-thioinosine + Ammonia (R09660, EC 3.5.4.31). Catalysed by 5-methylthioadenosine/S-adenosylhomocysteine deaminase: Teth514_1885.
5'-S-Methyl-5'-thioinosine <=> S-Methyl-5-thio-D-ribose 1-phosphate. 5'-S-Methyl-5'-thioinosine + Orthophosphate <=> Hypoxanthine + S-Methyl-5-thio-D-ribose 1-phosphate (R09668, EC 2.4.2.44). Catalysed by 5'-methylthioinosine phosphorylase: Teth514_1878.
2-Phenylacetamide <=> Phenylacetic acid. 2-Phenylacetamide + H2O <=> Phenylacetic acid + Ammonia (R02540, EC 3.5.1.4). Catalysed by amidase: Teth514_1104.
Glycerone phosphate <=> Methylglyoxal. Glycerone phosphate <=> Methylglyoxal + Orthophosphate (R01016, EC 4.2.3.3). Catalysed by methylglyoxal synthase: Teth514_2126.
D-Fructose 6-phosphate <=> D-Fructose 1,6-bisphosphate. Diphosphate + D-Fructose 6-phosphate <=> Orthophosphate + D-Fructose 1,6-bisphosphate (R00764, EC 2.7.1.90). Catalysed by ATP-dependent phosphofructokinase / diphosphate-dependent phosphofructokinase: Teth514_0971.
Guanosine 3'-diphosphate 5'-triphosphate <=> Guanosine 3',5'-bis(diphosphate). Guanosine 3'-diphosphate 5'-triphosphate + H2O <=> Guanosine 3',5'-bis(diphosphate) + Orthophosphate (R03409, EC 3.6.1.11, 3.6.1.40). Catalysed by exopolyphosphatase / guanosine-5'-triphosphate,3'-diphosphate pyrophosphatase: Teth514_0697.
GDP <=> GTP. GTP + Pyruvate <=> GDP + Phosphoenolpyruvate (R00430, EC 2.7.1.40). Catalysed by pyruvate kinase: Teth514_1195.
Guanine <=> GMP. GMP + Diphosphate <=> Guanine + 5-Phospho-alpha-D-ribose 1-diphosphate (R01229, EC 2.4.2.8). Catalysed by hypoxanthine phosphoribosyltransferase: Teth514_0792.
Xanthine <=> Xanthosine 5'-phosphate. Xanthosine 5'-phosphate + Diphosphate <=> Xanthine + 5-Phospho-alpha-D-ribose 1-diphosphate (R02142, EC 2.4.2.8). Catalysed by hypoxanthine phosphoribosyltransferase: Teth514_0792.
Xanthosine 5'-phosphate <=> Xanthosine. Xanthosine 5'-phosphate + H2O <=> Xanthosine + Orthophosphate (R02719, EC 3.1.3.5). Catalysed by 5'/3'-nucleotidase: Teth514_1585; 2',3'-cyclic-nucleotide 2'-phosphodiesterase / 3'-nucleotidase / 5'-nucleotidase: Teth514_0272.
Xanthosine <=> Xanthine. Xanthosine + Orthophosphate <=> Xanthine + alpha-D-Ribose 1-phosphate (R02297, EC 2.4.2.1). Catalysed by purine-nucleoside phosphorylase: Teth514_1318.
dGTP <=> dGMP. dGTP + H2O <=> dGMP + Diphosphate (R01855, EC 3.6.1.-). Catalysed by XTP/dITP diphosphohydrolase: Teth514_0552.
dGTP <=> Deoxyguanosine. dGTP + H2O <=> Deoxyguanosine + Triphosphate (R01856, EC 3.1.5.1). Catalysed by dGTPase: Teth514_1312.
Deoxyguanosine <=> dGMP. dGMP + H2O <=> Deoxyguanosine + Orthophosphate (R01968, EC 3.1.3.5). Catalysed by 5'/3'-nucleotidase: Teth514_1585; 2',3'-cyclic-nucleotide 2'-phosphodiesterase / 3'-nucleotidase / 5'-nucleotidase: Teth514_0272.
Deoxyguanosine <=> Guanine. Deoxyguanosine + Orthophosphate <=> Guanine + 2-Deoxy-D-ribose 1-phosphate (R01969, EC 2.4.2.1). Catalysed by purine-nucleoside phosphorylase: Teth514_1318.
GTP <=> dGTP. GTP + Formate <=> dGTP + CO2 + H2O (R11633, EC 1.1.98.6). Catalysed by ribonucleoside-triphosphate reductase (formate): Teth514_1144.
Tetrahydrofolate <=> Folinic acid. Folinic acid + L-Glutamate <=> Tetrahydrofolate + N-Formyl-L-glutamate (R03189, EC 2.1.2.5). Catalysed by glutamate formiminotransferase / 5-formyltetrahydrofolate cyclo-ligase: Teth514_0390.
Folinic acid <=> 5,10-Methenyltetrahydrofolate. ATP + Folinic acid + H+ <=> ADP + Orthophosphate + 5,10-Methenyltetrahydrofolate (R02301, EC 6.3.3.2). Catalysed by glutamate formiminotransferase / 5-formyltetrahydrofolate cyclo-ligase: Teth514_0390.
Tetrahydrofolate <=> 10-Formyltetrahydrofolate. L-Methionyl-tRNA + 10-Formyltetrahydrofolate <=> Tetrahydrofolate + N-Formylmethionyl-tRNA (R03940, EC 2.1.2.9). Catalysed by methionyl-tRNA formyltransferase: Teth514_1755.
Tetrahydrofolate <=> 5,10-Methenyltetrahydrofolate. 5'-Phosphoribosylglycinamide + 5,10-Methenyltetrahydrofolate + H2O <=> 5'-Phosphoribosyl-N-formylglycinamide + Tetrahydrofolate (R04326, EC 2.1.2.2). Catalysed by phosphoribosylglycinamide formyltransferase 1: Teth514_0524.
L-Methionine <=> Methanethiol. O-Acetyl-L-homoserine + Methanethiol <=> L-Methionine + Acetate (R00651, EC 2.5.1.49). Catalysed by O-acetylhomoserine (thiol)-lyase: Teth514_0976.
Adenosine <=> Adenine. Adenosine + Orthophosphate <=> Adenine + alpha-D-Ribose 1-phosphate (R01561, EC 2.4.2.1). Catalysed by purine-nucleoside phosphorylase: Teth514_1318; purine-nucleoside/S-methyl-5'-thioadenosine phosphorylase / adenosine deaminase: Teth514_0117.
AMP <=> Adenine. AMP + Diphosphate <=> Adenine + 5-Phospho-alpha-D-ribose 1-diphosphate (R00190, EC 2.4.2.7). Catalysed by adenine phosphoribosyltransferase: Teth514_1466.
dATP <=> dADP. dATP + Pyruvate <=> dADP + Phosphoenolpyruvate (R01138, EC 2.7.1.40). Catalysed by pyruvate kinase: Teth514_1195.
dADP <=> dAMP. ATP + dAMP <=> ADP + dADP (R01547, EC 2.7.4.3). Catalysed by adenylate kinase: Teth514_0887.
dAMP <=> Deoxyadenosine. dAMP + H2O <=> Deoxyadenosine + Orthophosphate (R02088, EC 3.1.3.5). Catalysed by 5'/3'-nucleotidase: Teth514_1585; 2',3'-cyclic-nucleotide 2'-phosphodiesterase / 3'-nucleotidase / 5'-nucleotidase: Teth514_0272.
Deoxyadenosine <=> Adenine. Deoxyadenosine + Orthophosphate <=> Adenine + 2-Deoxy-D-ribose 1-phosphate (R02557, EC 2.4.2.1). Catalysed by purine-nucleoside phosphorylase: Teth514_1318.
ATP <=> dATP. ATP + Formate <=> dATP + CO2 + H2O (R11634, EC 1.1.98.6). Catalysed by ribonucleoside-triphosphate reductase (formate): Teth514_1144.
Sulfite <=> Hydrogen sulfide. Sulfite + 3 NADH + 3 H+ <=> Hydrogen sulfide + 3 NAD+ + 3 H2O (R10146). Catalysed by anaerobic sulfite reductase subunit C: Teth514_0287; anaerobic sulfite reductase subunit A: Teth514_0285; anaerobic sulfite reductase subunit B: Teth514_0286.
L-Methionine <=> Methanethiol. L-Methionine + H2O <=> Methanethiol + Ammonia + 2-Oxobutanoate (R00654, EC 4.4.1.11). Catalysed by methionine-gamma-lyase: Teth514_1876.
L-Methionine <=> L-Methionine S-oxide. L-Methionine + Thioredoxin disulfide + H2O <=> L-Methionine S-oxide + Thioredoxin (R02025, EC 1.8.4.14). Catalysed by L-methionine (R)-S-oxide reductase: Teth514_2068.
Cob(I)yrinate a,c diamide <=> Adenosyl cobyrinate a,c diamide. Cob(I)yrinate a,c diamide + ATP <=> Adenosyl cobyrinate a,c diamide + Triphosphate (R05220, EC 2.5.1.17). Catalysed by cob(I)alamin adenosyltransferase: Teth514_2187.
1-(5'-Phosphoribosyl)-5-amino-4-imidazolecarboxamide <=> 5-Amino-4-imidazolecarboxyamide. 1-(5'-Phosphoribosyl)-5-amino-4-imidazolecarboxamide + Diphosphate <=> 5-Amino-4-imidazolecarboxyamide + 5-Phospho-alpha-D-ribose 1-diphosphate (R04378, EC 2.4.2.7). Catalysed by adenine phosphoribosyltransferase: Teth514_1466.
Hypoxanthine <=> Deoxyinosine. Deoxyinosine + Orthophosphate <=> Hypoxanthine + 2-Deoxy-D-ribose 1-phosphate (R02748, EC 2.4.2.1). Catalysed by purine-nucleoside phosphorylase: Teth514_1318.
IMP <=> Hypoxanthine. IMP + Diphosphate <=> Hypoxanthine + 5-Phospho-alpha-D-ribose 1-diphosphate (R01132, EC 2.4.2.8). Catalysed by hypoxanthine phosphoribosyltransferase: Teth514_0792.
Dimethylallyl diphosphate <=> tRNA containing 6-isopentenyladenosine. Dimethylallyl diphosphate + tRNA adenine <=> Diphosphate + tRNA containing 6-isopentenyladenosine (R01122, EC 2.5.1.75). Catalysed by tRNA dimethylallyltransferase: Teth514_1613.
3-Methyl-2-oxobutanoic acid <=> L-Valine. L-Valine + H2O + NAD+ <=> 3-Methyl-2-oxobutanoic acid + Ammonia + NADH + H+ (R01434, EC 1.4.1.9). Catalysed by leucine dehydrogenase: Teth514_0938.
(S)-3-Methyl-2-oxopentanoic acid <=> L-Isoleucine. L-Isoleucine + NAD+ + H2O <=> (S)-3-Methyl-2-oxopentanoic acid + Ammonia + NADH + H+ (R02196, EC 1.4.1.9). Catalysed by leucine dehydrogenase: Teth514_0938.
alpha-D-Glucose <=> D-Fructose (R00878, EC 5.3.1.5). Catalysed by xylose isomerase: Teth514_0153.
D-Fructose <=> D-Fructose 6-phosphate. ATP + D-Fructose <=> ADP + D-Fructose 6-phosphate (R00760, EC 2.7.1.4). Catalysed by fructokinase: Teth514_1119.
D-Fructose 1-phosphate <=> Glycerone phosphate. D-Fructose 1-phosphate <=> Glycerone phosphate + D-Glyceraldehyde (R02568, EC 4.1.2.13). Catalysed by fructose-bisphosphate aldolase, class II: Teth514_0088, Teth514_1918.
D-Fructose 1-phosphate <=> D-Fructose 1,6-bisphosphate. ATP + D-Fructose 1-phosphate <=> ADP + D-Fructose 1,6-bisphosphate (R13203, EC 2.7.1.56). Catalysed by 1-phosphofructokinase: Teth514_0576.
D-Mannose <=> D-Mannose 6-phosphate. Protein N(pi)-phospho-L-histidine + D-Mannose <=> Protein histidine + D-Mannose 6-phosphate (R02630, EC 2.7.1.191). Catalysed by mannose PTS system EIIA component: Teth514_0132; mannose PTS system EIID component: Teth514_0134.
D-Fructose <=> D-Fructose 1-phosphate. Protein N(pi)-phospho-L-histidine + D-Fructose <=> Protein histidine + D-Fructose 1-phosphate (R03232, EC 2.7.1.202). Catalysed by fructose PTS system EIIA component: Teth514_0824; fructose PTS system EIIBC or EIIC component: Teth514_0578, Teth514_0825.
beta-D-Glucose <=> beta-D-Glucose 6-phosphate. ATP + beta-D-Glucose <=> ADP + beta-D-Glucose 6-phosphate (R01600, EC 2.7.1.2). Catalysed by glucokinase: Teth514_0049, Teth514_0992, Teth514_1061.
alpha-D-Glucose 6-phosphate <=> alpha-D-Glucose. Protein N(pi)-phospho-L-histidine + D-Glucose <=> Protein histidine + alpha-D-Glucose 6-phosphate (R02738, EC 2.7.1.199). Catalysed by sugar PTS system EIIA component: Teth514_0169, Teth514_0413.
CTP <=> CMP. CTP + H2O <=> CMP + Diphosphate (R00515, EC 3.6.1.-). Catalysed by nucleoside triphosphate pyrophosphatase: Teth514_2136.
CMP <=> Cytidine. CMP + H2O <=> Cytidine + Orthophosphate (R00511, EC 3.1.3.5). Catalysed by 5'/3'-nucleotidase: Teth514_1585; 2',3'-cyclic-nucleotide 2'-phosphodiesterase / 3'-nucleotidase / 5'-nucleotidase: Teth514_0272.
Cytidine <=> Uridine. Cytidine + H2O <=> Uridine + Ammonia (R01878, EC 3.5.4.5). Catalysed by cytidine deaminase: Teth514_0407.
Uracil <=> Pseudouridine 5'-phosphate. Uracil + D-Ribose 5-phosphate <=> Pseudouridine 5'-phosphate + H2O (R01055, EC 4.2.1.70). Catalysed by pseudouridylate synthase: Teth514_0259.
Cytidine <=> Cytosine. Cytidine + Orthophosphate <=> Cytosine + alpha-D-Ribose 1-phosphate (R02296, EC 2.4.2.2). Catalysed by pyrimidine-nucleoside phosphorylase: Teth514_0409.
CMP <=> Cytidine. ATP + Cytidine <=> ADP + CMP (R00513, EC 2.7.1.48). Catalysed by uridine kinase: Teth514_1290.
CMP <=> Cytidine. UTP + Cytidine <=> UDP + CMP (R00516). Catalysed by uridine kinase: Teth514_1290.
CMP <=> Cytidine. GTP + Cytidine <=> GDP + CMP (R00517, EC 2.7.1.48). Catalysed by uridine kinase: Teth514_1290.
CMP <=> Cytidine. dATP + Cytidine <=> dADP + CMP (R01548). Catalysed by uridine kinase: Teth514_1290.
CMP <=> Cytidine. dGTP + Cytidine <=> dGDP + CMP (R02091). Catalysed by uridine kinase: Teth514_1290.
CMP <=> Cytidine. dCTP + Cytidine <=> dCDP + CMP (R02371). Catalysed by uridine kinase: Teth514_1290.
CMP <=> Cytidine. dUTP + Cytidine <=> dUDP + CMP (R02372). Catalysed by uridine kinase: Teth514_1290.
CDP <=> CMP. ATP + CMP <=> ADP + CDP (R00512, EC 2.7.4.25). Catalysed by CMP/dCMP kinase: Teth514_1604.
dUDP <=> dUMP. ATP + dUMP <=> ADP + dUDP (R02098, EC 2.7.4.9). Catalysed by dTMP kinase: Teth514_0053.
dUMP <=> dCMP. dCMP + H2O <=> dUMP + Ammonia (R01663, EC 3.5.4.12). Catalysed by dCMP deaminase: Teth514_0100.
dUTP <=> UTP. UTP + Formate <=> dUTP + CO2 + H2O (R11635, EC 1.1.98.6). Catalysed by ribonucleoside-triphosphate reductase (formate): Teth514_1144.
CTP <=> dCTP. CTP + Formate <=> dCTP + CO2 + H2O (R11636, EC 1.1.98.6). Catalysed by ribonucleoside-triphosphate reductase (formate): Teth514_1144.
5-Aminopentanoate <=> D-Proline (R02825, EC 1.4.1.12). Catalysed by 2,4-diaminopentanoate dehydrogenase: Teth514_1477.
Glutaconyl-1-CoA <=> Crotonoyl-CoA. Glutaconyl-1-CoA <=> Crotonoyl-CoA + CO2 (R03028, EC 1.3.8.6, 7.2.4.5). Catalysed by carboxybiotin decarboxylase: Teth514_1850.
(2R,5S)-2,5-Diaminohexanoate <=> 2-Amino-5-oxohexanoate. (2R,5S)-2,5-Diaminohexanoate + H2O + NAD+ <=> 2-Amino-5-oxohexanoate + Ammonia + NADH + H+ (R04687, EC 1.4.1.12). Catalysed by 2,4-diaminopentanoate dehydrogenase: Teth514_1477.
(2R,5S)-2,5-Diaminohexanoate <=> 2-Amino-5-oxohexanoate. (2R,5S)-2,5-Diaminohexanoate + H2O + NADP+ <=> 2-Amino-5-oxohexanoate + Ammonia + NADPH + H+ (R04688, EC 1.4.1.12). Catalysed by 2,4-diaminopentanoate dehydrogenase: Teth514_1477.
L-Serine <=> Dehydroalanine. L-Serine <=> Dehydroalanine + H2O (R00590, EC 4.3.1.17). Catalysed by L-serine dehydratase: Teth514_1420, Teth514_1421.
L-Serine <=> 5,10-Methylenetetrahydromethanopterin. L-Serine + 5,6,7,8-Tetrahydromethanopterin <=> 5,10-Methylenetetrahydromethanopterin + Glycine + H2O (R09099, EC 2.1.2.1). Catalysed by glycine hydroxymethyltransferase: Teth514_1008.
Chitobiose <=> N-Acetyl-D-glucosamine. Chitobiose + H2O <=> 2 N-Acetyl-D-glucosamine (R00022, EC 3.2.1.52). Catalysed by beta-N-acetylhexosaminidase: Teth514_0182.
Hydroxyproline <=> L-1-Pyrroline-3-hydroxy-5-carboxylate. Hydroxyproline + NAD+ <=> L-1-Pyrroline-3-hydroxy-5-carboxylate + NADH + H+ (R03291, EC 1.5.1.2). Catalysed by pyrroline-5-carboxylate reductase: Teth514_1615.
Hydroxyproline <=> L-1-Pyrroline-3-hydroxy-5-carboxylate. Hydroxyproline + NADP+ <=> L-1-Pyrroline-3-hydroxy-5-carboxylate + NADPH + H+ (R03293, EC 1.5.1.2). Catalysed by pyrroline-5-carboxylate reductase: Teth514_1615.
alpha-D-Ribose 1-phosphate <=> D-Ribose 5-phosphate (R01057, EC 5.4.2.2, 5.4.2.7). Catalysed by phosphopentomutase: Teth514_0181, Teth514_0408; phosphomannomutase / phosphoglucomutase: Teth514_2238.
UMP <=> UTP. UTP + H2O <=> UMP + Diphosphate (R00662, EC 3.6.1.-). Catalysed by nucleoside triphosphate pyrophosphatase: Teth514_2136.
UMP <=> Uridine. UMP + H2O <=> Uridine + Orthophosphate (R00963, EC 3.1.3.5). Catalysed by 5'/3'-nucleotidase: Teth514_1585; 2',3'-cyclic-nucleotide 2'-phosphodiesterase / 3'-nucleotidase / 5'-nucleotidase: Teth514_0272.
UMP <=> Uracil. UMP + Diphosphate <=> Uracil + 5-Phospho-alpha-D-ribose 1-diphosphate (R00966, EC 2.4.2.9). Catalysed by uracil phosphoribosyltransferase: Teth514_0099; pyrimidine operon attenuation protein / uracil phosphoribosyltransferase: Teth514_1819.
UMP <=> Uridine. UTP + Uridine <=> UDP + UMP (R00967). Catalysed by uridine kinase: Teth514_1290.
UMP <=> Uridine. GTP + Uridine <=> GDP + UMP (R00968, EC 2.7.1.48). Catalysed by uridine kinase: Teth514_1290.
UMP <=> Uridine. ITP + Uridine <=> IDP + UMP (R00970). Catalysed by uridine kinase: Teth514_1290.
UMP <=> Uridine. dGTP + Uridine <=> dGDP + UMP (R01880). Catalysed by uridine kinase: Teth514_1290.
UMP <=> Uridine. dTTP + Uridine <=> dTDP + UMP (R02097). Catalysed by uridine kinase: Teth514_1290.
UMP <=> Uridine. dCTP + Uridine <=> dCDP + UMP (R02327). Catalysed by uridine kinase: Teth514_1290.
UMP <=> Uridine. dUTP + Uridine <=> dUDP + UMP (R02332). Catalysed by uridine kinase: Teth514_1290.
Thiamin diphosphate <=> Thiamin monophosphate. Thiamin diphosphate + H2O <=> Thiamin monophosphate + Orthophosphate (R00615, EC 3.6.1.-). Catalysed by ribosome biogenesis GTPase / thiamine phosphate phosphatase: Teth514_1748.
Thiamin diphosphate <=> Thiamin triphosphate. Thiamin diphosphate + ADP <=> Thiamin triphosphate + AMP (R11319, EC 2.7.4.3). Catalysed by adenylate kinase: Teth514_0887.
2,4,6/3,5-Pentahydroxycyclohexanone <=> 3D-3,5/4-Trihydroxycyclohexane-1,2-dione. 2,4,6/3,5-Pentahydroxycyclohexanone <=> 3D-3,5/4-Trihydroxycyclohexane-1,2-dione + H2O (R02782, EC 4.2.1.44). Catalysed by inosose dehydratase: Teth514_0986.
meso-2,6-Diaminoheptanedioate <=> UDP-N-acetylmuramoyl-L-alanyl-gamma-D-glutamyl-meso-2,6-diaminopimelate. ATP + UDP-N-acetylmuramoyl-L-alanyl-D-glutamate + meso-2,6-Diaminoheptanedioate <=> ADP + Orthophosphate + UDP-N-acetylmuramoyl-L-alanyl-gamma-D-glutamyl-meso-2,6-diaminopimelate (R02788, EC 6.3.2.13). Catalysed by UDP-N-acetylmuramoyl-L-alanyl-D-glutamate--2,6-diaminopimelate ligase: Teth514_2014.
UDP-N-acetylmuramoyl-L-alanyl-gamma-D-glutamyl-meso-2,6-diaminopimelate <=> UDP-N-acetylmuramoyl-L-alanyl-D-glutamyl-6-carboxy-L-lysyl-D-alanyl-D-alanine. ATP + UDP-N-acetylmuramoyl-L-alanyl-gamma-D-glutamyl-meso-2,6-diaminopimelate + D-Alanyl-D-alanine <=> ADP + Orthophosphate + UDP-N-acetylmuramoyl-L-alanyl-D-glutamyl-6-carboxy-L-lysyl-D-alanyl-D-alanine (R04617, EC 6.3.2.10). Catalysed by UDP-N-acetylmuramoyl-tripeptide--D-alanyl-D-alanine ligase: Teth514_2013.
UDP-N-acetylmuramoyl-L-alanyl-D-glutamyl-6-carboxy-L-lysyl-D-alanyl-D-alanine <=> Undecaprenyl-diphospho-N-acetylmuramoyl-L-alanyl-D-glutamyl-meso-2,6-diaminopimeloyl-D-alanyl-D-alanine. UDP-N-acetylmuramoyl-L-alanyl-D-glutamyl-6-carboxy-L-lysyl-D-alanyl-D-alanine + di-trans,poly-cis-Undecaprenyl phosphate <=> UMP + Undecaprenyl-diphospho-N-acetylmuramoyl-L-alanyl-D-glutamyl-meso-2,6-diaminopimeloyl-D-alanyl-D-alanine (R05630, EC 2.7.8.13). Catalysed by phospho-N-acetylmuramoyl-pentapeptide-transferase: Teth514_2012.
Undecaprenyl-diphospho-N-acetylmuramoyl-L-alanyl-D-glutamyl-meso-2,6-diaminopimeloyl-D-alanyl-D-alanine <=> Undecaprenyl-diphospho-N-acetylmuramoyl-(N-acetylglucosamine)-L-alanyl-D-glutamyl-meso-2,6-diaminopimeloyl-D-alanyl-D-alanine. Undecaprenyl-diphospho-N-acetylmuramoyl-L-alanyl-D-glutamyl-meso-2,6-diaminopimeloyl-D-alanyl-D-alanine + UDP-N-acetyl-alpha-D-glucosamine <=> Undecaprenyl-diphospho-N-acetylmuramoyl-(N-acetylglucosamine)-L-alanyl-D-glutamyl-meso-2,6-diaminopimeloyl-D-alanyl-D-alanine + UDP (R05032, EC 2.4.1.227). Catalysed by UDP-N-acetylglucosamine--N-acetylmuramyl-(pentapeptide) pyrophosphoryl-undecaprenol N-acetylglucosamine transferase: Teth514_2009.
Sucrose <=> D-Glucose + D-Fructose. Sucrose + H2O <=> D-Fructose + D-Glucose (R00801, EC 3.2.1.20, 3.2.1.26). Catalysed by alpha-glucosidase: Teth514_0006; beta-fructofuranosidase: Teth514_1118.
alpha,alpha-Trehalose <=> D-Glucose. alpha,alpha-Trehalose + Orthophosphate <=> D-Glucose + beta-D-Glucose 1-phosphate (R02727, EC 2.4.1.64). Catalysed by alpha,alpha-trehalose phosphorylase: Teth514_2193.
(Indol-3-yl)acetamide <=> Indole-3-acetate. (Indol-3-yl)acetamide + H2O <=> Indole-3-acetate + Ammonia (R03096, EC 3.5.1.4). Catalysed by amidase: Teth514_1104.
Formylanthranilate <=> Anthranilate. Formylanthranilate + H2O <=> Formate + Anthranilate (R00988, EC 3.5.1.9). Catalysed by arylformamidase: Teth514_1418.
Nicotinate D-ribonucleotide <=> Nicotinate. Nicotinate D-ribonucleotide + Diphosphate + ADP + Orthophosphate <=> Nicotinate + 5-Phospho-alpha-D-ribose 1-diphosphate + ATP + H2O + H+ (R01724, EC 6.3.4.21). Catalysed by nicotinate phosphoribosyltransferase: Teth514_2153.
Nicotinate D-ribonucleotide <=> Nicotinate D-ribonucleoside. Nicotinate D-ribonucleotide + H2O <=> Nicotinate D-ribonucleoside + Orthophosphate (R03346, EC 3.1.3.5). Catalysed by 5'/3'-nucleotidase: Teth514_1585; 2',3'-cyclic-nucleotide 2'-phosphodiesterase / 3'-nucleotidase / 5'-nucleotidase: Teth514_0272.
Nicotinate D-ribonucleoside <=> Nicotinate. Nicotinate D-ribonucleoside + Orthophosphate <=> Nicotinate + alpha-D-Ribose 1-phosphate + H+ (R02295, EC 2.4.2.1). Catalysed by purine-nucleoside phosphorylase: Teth514_1318.
NAD+ <=> NADP+. ATP + NAD+ <=> ADP + NADP+ (R00104, EC 2.7.1.23). Catalysed by NAD+ kinase: Teth514_1542.
NAD+ <=> Nicotinamide. NAD+ + Histone N6-acetyl-L-lysine + H2O <=> Nicotinamide + Histone-L-lysine + O-Acetyl-ADP-ribose + H+ (R10633, EC 2.3.1.286). Catalysed by NAD-dependent protein deacetylase/lipoamidase: Teth514_2065.
NAD+ <=> Nicotinamide. NAD+ + Protein N6-acetyl-L-lysine + H2O <=> Nicotinamide + Protein lysine + O-Acetyl-ADP-ribose + H+ (R10634, EC 2.3.1.286). Catalysed by NAD-dependent protein deacetylase/lipoamidase: Teth514_2065.
dGDP <=> dGTP. dGTP + Pyruvate <=> dGDP + Phosphoenolpyruvate (R01858, EC 2.7.1.40). Catalysed by pyruvate kinase: Teth514_1195.
dGDP <=> dGMP. ATP + dGMP <=> ADP + dGDP (R02090, EC 2.7.4.8). Catalysed by guanylate kinase: Teth514_1761.
dCDP <=> dCMP. ATP + dCMP <=> ADP + dCDP (R01665, EC 2.7.4.25). Catalysed by CMP/dCMP kinase: Teth514_1604.
4-Methyl-2-oxopentanoate <=> L-Leucine. L-Leucine + H2O + NAD+ <=> 4-Methyl-2-oxopentanoate + Ammonia + NADH + H+ (R01088, EC 1.4.1.9). Catalysed by leucine dehydrogenase: Teth514_0938.
L-Alanine <=> Pyruvate. L-Alanine + NAD+ + H2O <=> Pyruvate + Ammonia + NADH + H+ (R00396, EC 1.4.1.1). Catalysed by alanine dehydrogenase: Teth514_0104.
L-Alanine <=> D-Alanine (R00401, EC 5.1.1.1). Catalysed by alanine racemase: Teth514_0964.
L-Citrulline <=> L-Arginine. L-Arginine + H2O <=> L-Citrulline + Ammonia (R00552, EC 3.5.3.6). Catalysed by arginine deiminase: Teth514_0058, Teth514_0483.
4-Guanidinobutanamide <=> 4-Guanidinobutanoate. 4-Guanidinobutanamide + H2O <=> 4-Guanidinobutanoate + Ammonia (R03180, EC 3.5.1.4). Catalysed by amidase: Teth514_1104.
Indole <=> L-Tryptophan. L-Serine + Indole <=> L-Tryptophan + H2O (R00674, EC 4.2.1.20). Catalysed by tryptophan synthase alpha chain: Teth514_1863; tryptophan synthase beta chain: Teth514_1864.
D-Gluconic acid <=> 6-Phospho-D-gluconate. ATP + D-Gluconic acid <=> ADP + 6-Phospho-D-gluconate (R01737, EC 2.7.1.12). Catalysed by gluconokinase: Teth514_1084.
O-Phospho-L-serine <=> L-Cysteine. O-Phospho-L-serine + Hydrogen sulfide <=> L-Cysteine + Orthophosphate (R07274, EC 2.5.1.47). Catalysed by cysteine synthase: Teth514_0771, Teth514_1150, Teth514_1448.
Thymine <=> Thymidine. Thymidine + Orthophosphate <=> Thymine + 2-Deoxy-D-ribose 1-phosphate (R01570, EC 2.4.2.2). Catalysed by pyrimidine-nucleoside phosphorylase: Teth514_0409.
Thymidine <=> dTMP. ATP + Thymidine <=> ADP + dTMP (R01567, EC 2.7.1.21). Catalysed by thymidine kinase: Teth514_0091.

Name of this pathway: Metabolic pathways - Thermoanaerobacter sp. X514
KEGG pathway tex01100
